L-alanine biosynthesis I in an organism or community that the file does not name
Subsystem of SGB_021 (petemeng/metagenomics-best-practices), a genome-scale metabolic model of an organism or community that the file does not name. It holds 3 reactions and 1 gene.

1. L-Leucine:2-oxoglutarate aminotransferase, EC 2.6.1.6, 2.6.1.42
   2-Oxoglutarate + L-Leucine <-> L-Glutamate + 4MOP  (cytosol)
   Genes: SGB_021__k141_32113_2

2. L-Valine:2-oxoglutarate aminotransferase, EC 2.6.1.6, 2.6.1.42
   2-Oxoglutarate + L-Valine <-> L-Glutamate + 3-Methyl-2-oxobutanoate  (cytosol)
   Genes: SGB_021__k141_32113_2

3. L-Isoleucine:2-oxoglutarate aminotransferase, EC 2.6.1.6, 2.6.1.42
   2-Oxoglutarate + L-Isoleucine <-> L-Glutamate + 3MOP  (cytosol)
   Genes: SGB_021__k141_32113_2